Exchange and demand reactions in [Clostridium] sp. L2-50 (metagenomic species pangenome msp_0223)
Subsystem of Gut microbiome atlas model msp_0223, a genome-scale metabolic model of [Clostridium] sp. L2-50 (metagenomic species pangenome msp_0223). It holds 140 reactions.

Boundary reactions, boundary, both ways: Cl-; Cu2+; Mg; Ca2+; H2O; H2; Fe2+; fe3; L-Alanine; L-Arginine; L-Asparagine; L-Aspartate; L-Cysteine; L-Glutamate; L-Glutamine; L-Histidine; L-Isoleucine; L-Leucine; L-Lysine; L-Methionine; L-Phenylalanine; L-Threonine; L-Tryptophan; L-Tyrosine; L-Valine; Glycine; L-Proline; Mn2+; Co2+; Folate; H+; Zn2+; L-Serine.
Boundary reactions, boundary, closed by default: Sulfate; Nitrite; O2; H2S; Amylotriose; BIOT; Cytidine; Cytosine; D-Alanine; Deoxyguanosine; Deoxyinosine; Deoxyuridine; D-Serine; Glycerol; GSH; Guanine; Homocysteine; L-Inositol; Ornithine; PPi; XAN; 5'-Deoxyadenosine; BET; Calomide; Carnosine; Citrate; Cys-Gly; Dulcose; Glycolaldehyde; Maltohexaose; Methanol; N-Acetyl-D-glucosamine; PM; Putrescine; Sorbitol; Spermidine; Taurine; Thiamin; Adenine; Nicotinamide; 4-Hydroxybenzoate; D-Glutamate; N-Acetyl-D-mannosamine; Siroheme; Menaquinone 7; 2-Demethylmenaquinone 8; Menaquinone 8; Ubiquinone-8; ABEE; Neu5Ac; Nicotinamide ribonucleotide; 1,2-Diacyl-sn-glycerol dioctadecanoyl; L-Fucose; Arabinan; Linolenate; Amylose; Linoleate; Melitose; H2O2; NO; Sulfite.
Boundary reactions, boundary, leaves the system: NH3; Biomass; Butyrate; D-Lactate; Ethanol; Formate; L-Lactate; Propionate; CO2; Acetate; Succinate; (S,S)-2,3-Butanediol; Acetaldehyde; Choline; Acetoacetate; Formaldehyde; Fumarate; indol; Isovaleric acid.
Boundary reactions, boundary, enters the system: Phosphate; D-Glucose; Adenosine; AMP; Deoxyadenosine; Deoxycytidine; D-Ribose; Heme; HYXN; Inosine; LACT; L-Arabinose; Maltose; Niacin; Pyridoxal; Riboflavin; Sucrose; Thymidine; Uracil; Uridine; Nitrate; PAN; D-Fructose; D-Mannose; beta D-Galactose; Starch; Melibiose.